One subsystem of Brevundimonas-naejangsanensis (paromita98/RECONSTRUCTION-OF-GENOME-SCALE-METABOLIC-MODEL), a genome-scale metabolic model of Brevundimonas naejangsanensis: 6 reactions.

reaction | equation | compartment | EC | gene rule | PMID
Estradiol-17beta:NAD+ 17-oxidoreductase | NAD + Estradiol ⇌ H+ + NADH + Estrone | cytosol | 1.1.1.62 | - | -
Estradiol-17beta:NADP+ 17-oxidoreductase | NADP + Estradiol ⇌ H+ + NADPH + Estrone | cytosol | 1.1.1.62 | - | -
Estriol:NAD+ 17-oxidoreductase | NAD + Estriol ⇌ H+ + NADH + 16alpha-Hydroxyestrone | cytosol | 1.1.1.62 | - | -
Estriol:NADP+ 17-oxidoreductase | NADP + Estriol ⇌ H+ + NADPH + 16alpha-Hydroxyestrone | cytosol | 1.1.1.62 | - | -
11beta,17beta-dihydroxy-4-androsten-3-one:NAD+ 17-oxidoreductase | NAD + 11beta-Hydroxytestosterone ⇌ H+ + NADH + 4-Androsten-11beta-ol-3,17-dione | cytosol | 1.1.1.62 | - | -
11beta,17beta-dihydroxy-4-androsten-3-one:NADP+ 17-oxidoreductase | NADP + 11beta-Hydroxytestosterone ⇌ H+ + NADPH + 4-Androsten-11beta-ol-3,17-dione | cytosol | 1.1.1.62 | - | -

Subsystem: estradiol biosynthesis I (via estrone)